adenosine ribonucleotides de novo biosynthesis in Bacteroides fragilis YCH46
Subsystem of Generated by homology with MetaCyc database (JunGeng/Microbiota-D3), a genome-scale metabolic model of Bacteroides fragilis YCH46. It holds 3 reactions and 3 genes.

1. adenylosuccinate synthetase;adenylosuccinate synthase, EC 6.3.4.4
   GTP + IMP + L-aspartate -> adenylo-succinate + GDP + 2 H+ + phosphate  (system)
   Genes: YP_100698.1
   Rhea 15753; KEGG R01135

2. adenylosuccinate lyase, EC 4.3.2.2
   adenylo-succinate <-> AMP + fumarate  (system)
   Genes: YP_101294.1
   Rhea 16856; KEGG R01083

3. adenylate kinase;AMP kinase, EC 2.7.4.3
   AMP + ATP <-> 2 ADP  (system)
   Genes: YP_098404.1
   Rhea 12973; KEGG R00127